Benzoate degradation in Clostridium perfringens ATCC 13124
Subsystem of Clostridium_perfringens_ATCC_13124_SEED_model (Waschina/gapseqEval), a genome-scale metabolic model of Clostridium perfringens ATCC 13124. It holds 4 reactions and 2 genes.
The model file names no subsystems; reactions are grouped by the subsystem or pathway that their identifiers have in BiGG, VMH, KEGG or MetaCyc, so a group may be only a fragment of its pathway.

1. (S)-3-Hydroxybutanoyl-CoA:NADP+ oxidoreductase (rxn01452_c0), EC 1.1.1.157
   NADP + (S)-3-Hydroxybutyryl-CoA ⇌ NADPH + H+ + Acetoacetyl-CoA  (cytosol_0)
   Genes: fig|195103.10.peg.2484 or fig|195103.10.peg.2484

2. rxn11610 (rxn11610_c0), EC 3.7.1.-
   H2O + 4-Carboxy-2-hydroxymuconate semialdehyde ⇌ Formate + H+ + 4-Methylene-2-oxoglutarate  (cytosol_0)
   Genes: fig|195103.10.peg.1382

3. rxn03873 (rxn03873_c0), EC 3.7.1.-, 3.7.1.21
   2 H2O + 6-Ketoxycyclohex-1-ene-1-carboxyl-CoA ⇌ H+ + 3-Hydroxypimelyl-CoA  (cytosol_0)
   Genes: fig|195103.10.peg.1382

4. 4 hydroxybenzoate NADH oxygen oxidoreductase 1 hydroxylating decarboxylating (rxn00961_c0), EC 1.14.13.64
   H2O + NAD + Quinol + CO2 → O2 + 2 H+ + 4-Hydroxybenzoate + NADH  (cytosol_0)
   Genes: unknown gene